superpathway of purine nucleotides de novo biosynthesis II in an organism or community that the file does not name
Subsystem of Yakk_modified_4 (Clem-Jos/pairwise_tool_comp), a genome-scale metabolic model of an organism or community that the file does not name. It holds 19 reactions and 15 genes.
The model file names no subsystems; reactions are grouped by the subsystem or pathway that their identifiers have in BiGG, VMH, KEGG or MetaCyc, so a group may be only a fragment of its pathway.

reaction | equation | compartment | EC | gene rule | PMID
DADPKIN-RXN: ATP:nucleoside-diphosphate phosphatransferase | DADP_c + ATP_c => DATP_c + ADP_c | cytoplasm | - | COBRAProtein245 | -
ADPREDUCT-RXN | Ox Thioredoxin c + DADP_c + WATER_c <=> Red Thioredoxin c + ADP_c | cytoplasm | - | COBRAProtein468 | -
GDPREDUCT-RXN | Red Thioredoxin c + GDP_c => Ox Thioredoxin c + DGDP_c + WATER_c | cytoplasm | - | COBRAProtein468 | -
DGDPKIN-RXN: ATP:nucleoside-diphosphate phosphatransferase | DGDP_c + ATP_c => DGTP_c + ADP_c | cytoplasm | - | COBRAProtein245 | -
PRPPAMIDOTRANS-RXN: 5-Phosphoribosylamine:pyrophosphate phosphoribosyltransferase | PRPP_c + GLN_c + WATER_c => 5 P BETA D RIBOSYL AMINE c + PPI_c + GLT_c | cytoplasm | - | COBRAProtein319 | -
GLYRIBONUCSYN-RXN: 5-Phospho-D-ribosylamine:glycine ligase (ADP-forming) | 5 P BETA D RIBOSYL AMINE c + GLY_c + ATP_c => 5 PHOSPHO RIBOSYL GLYCINEAMIDE c + HYDROGEN MOLECULE c + ADP_c + Pi_c | cytoplasm | - | COBRAProtein347 | -
GMP-SYN-GLUT-RXN: Xanthosine-5'-phosphate:L-glutamine amido-ligase (AMP-forming) | XANTHOSINE 5 PHOSPHATE c + GLN_c + ATP_c + WATER_c => GMP_c + PPI_c + 2 HYDROGEN MOLECULE c + AMP_c + GLT_c | cytoplasm | - | COBRAProtein350 | -
ADENYL-KIN-RXN: ATP:AMP phosphotransferase | AMP_c + ATP_c => 2 ADP_c | cytoplasm | - | COBRAProtein247 | -
GUANYL-KIN-RXN: ATP:(d)GMP phosphotransferase | GMP_c + ATP_c => GDP_c + ADP_c | cytoplasm | - | COBRAProtein244 | -
GDPKIN-RXN: ATP:nucleoside-diphosphate phosphatransferase | GDP_c + ATP_c => GTP_c + ADP_c | cytoplasm | - | COBRAProtein245 | -
ADENYLOSUCCINATE-SYNTHASE-RXN: IMP:L-aspartate ligase (GDP-forming) | L ASPARTATE c + IMP_c + GTP_c => ADENYLOSUCC_c + GDP_c + 2 HYDROGEN MOLECULE c + Pi_c | cytoplasm | - | COBRAProtein346 | -
AMPSYN-RXN: N6-(1,2-Dicarboxyethyl)AMP AMP-lyase | ADENYLOSUCC_c => AMP_c + FUM_c | cytoplasm | - | COBRAProtein385 | -
FGAMSYN-RXN: 5'-Phosphoribosylformylglycinamide:L-glutamine amido-ligase | 5 P RIBOSYL N FORMYLGLYCINEAMIDE c + GLN_c + ATP_c + WATER_c => 5 PHOSPHORIBOSYL N FORMYLGLYCINEAMIDINE c + HYDROGEN MOLECULE c + GLT_c + ADP_c + Pi_c | cytoplasm | - | COBRAProtein361 and COBRAProtein362 | -
AIRS-RXN: 2-(Formamido)-N1-(5-phosphoribosyl)acetamidine cyclo-ligase | 5 PHOSPHORIBOSYL N FORMYLGLYCINEAMIDINE c + ATP_c => 5 PHOSPHORIBOSYL 5 AMINOIMIDAZOLE c + HYDROGEN MOLECULE c + ADP_c + Pi_c | cytoplasm | - | COBRAProtein376 | -
IMP-DEHYDROG-RXN: IMP:NAD+ oxidoreductase | IMP_c + NAD_c + WATER_c => XANTHOSINE 5 PHOSPHATE c + HYDROGEN MOLECULE c + NADH_c | cytoplasm | - | COBRAProtein497 | -
SAICARSYN-RXN: 1-(5-Phosphoribosyl)-5-amino-4-carboxyimidazole:L-aspartate ligase | PHOSPHORIBOSYL CARBOXY AMINOIMIDAZOLE c + L ASPARTATE c + ATP_c => P RIBOSYL 4 SUCCCARB AMINOIMIDAZOLE c + HYDROGEN MOLECULE c + ADP_c + Pi_c | cytoplasm | - | COBRAProtein370 | -
AICARSYN-RXN: 1-(5'-Phosphoribosyl)-5-amino-4-(N-succinocarboxamide)-imidazole | P RIBOSYL 4 SUCCCARB AMINOIMIDAZOLE c => AICAR_c + FUM_c | cytoplasm | - | COBRAProtein385 | -
AICARTRANSFORM-RXN: 10-Formyltetrahydrofolate:5'-phosphoribosyl-5-amino-4- | AICAR_c + 10 FORMYL THF c => PHOSPHORIBOSYL FORMAMIDO CARBOXAMIDE c + THF_c | cytoplasm | - | COBRAProtein129 | -
IMPCYCLOHYDROLASE-RXN: IMP 1,2-hydrolase (decyclizing) | PHOSPHORIBOSYL FORMAMIDO CARBOXAMIDE c => IMP_c + WATER_c | cytoplasm | - | COBRAProtein129 | -